Exchange and demand reactions in Staphylococcus aureus subsp. aureus USA300
Subsystem of SA_USA300_FPR3757 (anauntaroiu/data-integration-project), a genome-scale metabolic model of Staphylococcus aureus subsp. aureus USA300. It holds 69 reactions.

Boundary reactions, extracellular, leaves the system: D-Alanine; L-Isoleucine; L-Valine; L-methionine-R-sulfoxide; L-Lysine; L-Cysteine; L-Malate; L-Glutamine; D-Serine; L-Lactate; L-Arabinose; L-Arginine; 4-Hydroxy-benzyl alcohol; L-Proline; Fe(III)dicitrate; D-Sorbitol; Butyro-betaine; ARSENOBETAINE; Citrate-Mg; L-Methionine; L-Methionine Sulfoxide; L-Serine; L-Alanine; L-Fucose 1-phosphate; D-Ribose; D-Methionine; 5-Methylthio-D-ribose; 2-beta-D-Glucosyl-sn-glycerol; L-Glutamate; L-Aspartate; D-Glyceraldehyde; L-Fucose; D-Xylose; D-Galactonate; D-Malate; L-Asparagine; (R)-Propane-1,2-diol; (S)-Propane-1,2-diol; L-tartrate; D-tartrate; D-Glucose 1-phosphate; D-Fructose 6-phosphate; Deoxyadenosine; D-Galactarate; L-Threonine; L-Lyxose; D-Allose; Decanoate (n-C10:0); Hexanoate (n-C6:0); 5-Dehydro-D-gluconate; Quinate; L-Histidine; L-Homoserine; L-Phenylalanine; Dihydroxyacetone; L-Tryptophan; L-Tyrosine; Agmatine; D-Cysteine; 3'-AMP; 3'-GMP; D-Glucosamine 6-phosphate; 2',3'-Cyclic CMP.

Boundary reactions, extracellular, closed by default: Vitamin_B12.

Boundary reactions, extracellular, both ways: L-Leucine; D-Glucose.

Boundary reactions, cytoplasm, leaves the system: 4,5-dihydroxy-2,3-pentanedione; Glycolate; Biomass.